P2_D12 (Mvgnu/glyclact): Glutamate metabolism
Organism: an organism or community that the file does not name
6 reactions and 9 genes.
The model file names no subsystems; reactions are grouped by the subsystem or pathway that their identifiers have in BiGG, VMH, KEGG or MetaCyc, so a group may be only a fragment of its pathway.

- L-Glutamine + H2O => L-Glutamate + Ammonium in the periplasm. Glutaminase (EC 1.4.1.13, 1.4.7.1, 3.5.1.2, 3.5.1.38, 4.3.3.6, 6.3.4.2, 6.3.5.2, 6.3.5.4, 6.3.5.5), encoded by JOLBCOOK_00640.
- ATP + L-Glutamate + Ammonium => ADP + L-Glutamine + H+ + Phosphate in the cytosol. Glutamine synthetase (EC 6.3.1.2), encoded by JOLBCOOK_00017 or JOLBCOOK_02535 or JOLBCOOK_03851.
- L-Glutamine + H2O => L-Glutamate + Ammonium in the cytosol. Glutaminase (EC 1.4.1.13, 1.4.7.1, 3.5.1.2, 3.5.1.38, 4.3.3.6, 6.3.4.2, 6.3.5.2, 6.3.5.4, 6.3.5.5), encoded by JOLBCOOK_01383 or JOLBCOOK_01752.
- L-Glutamate + H2O + NAD+ <=> 2-Oxoglutarate + H+ + NADH + Ammonium in the cytosol. Glutamate dehydrogenase  NAD (EC 1.4.1.2, 1.4.1.3, 1.4.1.4), encoded by JOLBCOOK_03055.
- L-Glutamate + H2O + NADP+ <=> 2-Oxoglutarate + H+ + NADPH + Ammonium in the cytosol. Glutamate dehydrogenase (NADP) (EC 1.4.1.13, 1.4.1.3, 1.4.1.4), encoded by JOLBCOOK_03055 or (JOLBCOOK_03336 and JOLBCOOK_03337).
- 2-Oxoglutarate + L-Glutamine + H+ + NADPH => 2 L-Glutamate + NADP+ in the cytosol. Glutamate synthase (NADPH) (EC 1.4.1.13), encoded by JOLBCOOK_03336 and JOLBCOOK_03337.